Fructose and mannose metabolism in an organism or community that the file does not name
Subsystem of GCF_000024405.1 (allons42/eBiota), a genome-scale metabolic model of an organism or community that the file does not name. It holds 3 reactions and 7 genes.
The model file names no subsystems; reactions are grouped by the subsystem or pathway that their identifiers have in BiGG, VMH, KEGG or MetaCyc, so a group may be only a fragment of its pathway.

1. D Fructose 1 phosphate D glyceraldehyde 3 phosphate lyase, EC 4.1.2.13
   D-Fructose 1-phosphate <=> Dihydroxyacetone phosphate + D-Glyceraldehyde  (cytosol)
   Genes: WP_012861416.1 or WP_012862188.1 or WP_012863426.1

2. L-rhamnose transport via proton symport
   H+ [extracellular space] + L-Rhamnose [extracellular space] => H+ [cytosol] + L-Rhamnose [cytosol]
   Genes: WP_012862901.1

3. D sorbitol dehydrogenase  D fructose producing, EC 1.1.1.15
   NAD+ + D-Sorbitol => D-Fructose + H+ + NADH  (cytosol)
   Genes: WP_012862576.1 or WP_012862642.1 or WP_012862644.1

Genes: WP_012861416.1, WP_012862188.1, WP_012863426.1, WP_012862901.1, WP_012862576.1, WP_012862642.1, WP_012862644.1